One subsystem of filtered-Reactions.tbl (DriesClose/Validation-PaRMMoSaHN), a genome-scale metabolic model of an organism or community that the file does not name: 5 reactions and 1 gene.

1. murein D,D-carboxypeptidase (murein5p5p) (periplasm), EC 3.4.16.4
   H2O + two linked disacharide pentapeptide murein units (uncrosslinked, middle of chain) <=> D-Alanine + two linked disacharide pentapeptide and tetrapeptide murein units (uncrosslinked, middle of chain)  (cytosol)
   Genes: BPNJPA_10505

2. murein D,D-carboxypeptidase (murein5px4p) (periplasm), EC 3.4.16.4
   D-Alanine + two disacharide linked murein units, tetrapeptide corsslinked tetrapeptide (A2pm->D-ala) (middle of chain) => H2O + two disacharide linked murein units, pentapeptide crosslinked tetrapeptide (A2pm->D-ala) (middle of chain)  (cytosol)
   Genes: BPNJPA_10505

3. murein D,D-carboxypeptidase (murein5px4px4p) (periplasm), EC 3.4.16.4
   D-Alanine + three disacharide linked murein units (tetrapeptide crosslinked tetrapeptide (A2pm->D-ala) & tetrapeptide corsslinked tetrapeptide (A2pm->D-ala)) (middle of chain) => H2O + three disacharide linked murein units (pentapeptide crosslinked tetrapeptide (A2pm->D-ala) tetrapeptide corsslinked tetrapeptide (A2pm->D-ala)) (middle of chain)  (cytosol)
   Genes: BPNJPA_10505

4. murein D,D-carboxypeptidase (murein5p4p) (periplasm), EC 3.4.16.4
   H2O + two linked disacharide pentapeptide and tetrapeptide murein units (uncrosslinked, middle of chain) <=> D-Alanine + two linked disacharide tetrapeptide murein units (uncrosslinked, middle of chain)  (cytosol)
   Genes: BPNJPA_10505

5. murein D,D-carboxypeptidase (murein5p3p) (periplasm), EC 3.4.16.4
   H2O + two linked disacharide pentapeptide and tripeptide murein units (uncrosslinked, middle of chain) <=> D-Alanine + two linked disacharide tetrapeptide and tripeptide murein units (uncrosslinked, middle of chain)  (cytosol)
   Genes: BPNJPA_10505

Subsystem: peptidoglycan maturation (meso-diaminopimelate containing)